iCN718 strain model 400667.7: Ubiquinone biosynthesis
Organism: Acinetobacter baumannii strain 400667.7
15 reactions and 7 genes.

reaction | equation | compartment | EC | gene rule | PMID
Isochorismate synthase | Chorismate <-> Isochorismate | cytosol | 5.4.4.2 | ABAYE1104 | -
2 succinyl 6 hydroxy 2 4 cyclohexadiene 1 carboxylate synthase | 2-Oxoglutarate + H+ + Isochorismate -> 2-Succinyl-6-hydroxy-2,4-cyclohexadiene-1-carboxylate + CO2 + Pyruvate | cytosol | 2.2.1.9, 2.5.1.64, 4.1.1.71 | - | -
O-succinylbenzoate-CoA synthase | 2-Succinyl-6-hydroxy-2,4-cyclohexadiene-1-carboxylate -> H2O + O-Succinylbenzoate | cytosol | 4.2.1.113 | - | -
O-succinylbenzoate-CoA ligase | ATP C10H12N5O13P3 + Coenzyme A + O-Succinylbenzoate -> AMP C10H12N5O7P + Diphosphate + O-Succinylbenzoyl-CoA | cytosol | 6.2.1.26 | - | -
Naphthoate synthase | O-Succinylbenzoyl-CoA -> Coenzyme A + 1,4-Dihydroxy-2-naphthoate | cytosol | 4.1.3.36 | - | -
1,4-dihydroxy-2-naphthoate octaprenyltransferase | 1,4-Dihydroxy-2-naphthoate + All-trans-Octaprenyl diphosphate -> 2-Demethylmenaquinone 8 + CO2 + H+ + Diphosphate | cytosol | - | ABAYE1128 | -
S-adenosylmethione:2-demthylmenaquinone methyltransferase (menaquinone 8) | 2-Demethylmenaquinone 8 + S-Adenosyl-L-methionine + H+ -> S-Adenosyl-L-homocysteine + Menaquinol 8 | cytosol | - | ABAYE3424 | -
2-octaprenyl-6-hydroxyphenol methylase | 2-Octaprenyl-6-hydroxyphenol + S-Adenosyl-L-methionine <-> 2-Octaprenyl-6-methoxyphenol + S-Adenosyl-L-homocysteine + H+ | cytosol | 2.1.1.222 | ABAYE3834 | -
2-octaprenyl-6-methoxyphenol hydroxylase | 2-Octaprenyl-6-methoxyphenol + 0.5 O2 -> 2-Octaprenyl-6-methoxy-1,4-benzoquinol | cytosol | - | ABAYE2678 | -
2-Octaprenyl-6-methoxy-benzoquinol methylase | 2-Octaprenyl-6-methoxy-1,4-benzoquinol + S-Adenosyl-L-methionine -> 2-Octaprenyl-3-methyl-6-methoxy- 1,4-benzoquinol + S-Adenosyl-L-homocysteine + H+ | cytosol | 2.1.1.201 | ABAYE3424 | -
2-Octaprenyl-3-methyl-6-methoxy-1,4-benzoquinol hydroxylase (anaerobic) | 2-Octaprenyl-3-methyl-6-methoxy- 1,4-benzoquinol + 2 ATP C10H12N5O13P3 + 3 H2O + Nicotinamide adenine dinucleotide <-> 2-Octaprenyl-3-methyl-5-hydroxy-6-methoxy-1,4-benzoquinol + 2 ADP C10H12N5O10P2 + 3 H+ + Nicotinamide adenine dinucleotide - reduced + 2 Phosphate | cytosol | - | ABAYE1427 | -
3-Dimethylubiquinonol 3-methyltransferase | 2-Octaprenyl-3-methyl-5-hydroxy-6-methoxy-1,4-benzoquinol + S-Adenosyl-L-methionine -> S-Adenosyl-L-homocysteine + H+ + Ubiquinol-8 | cytosol | 2.1.1.64 | ABAYE3834 | -
Hydroxybenzoate octaprenyltransferase | 4-Hydroxybenzoate + All-trans-Octaprenyl diphosphate -> 3-Octaprenyl-4-hydroxybenzoate + Diphosphate | cytosol | 2.5.1.39 | ABAYE1128 | -
2-Octaprenylphenol hydroxylase | 2-Octaprenylphenol + 0.5 O2 -> 2-Octaprenyl-6-hydroxyphenol | cytosol | - | ABAYE3426 | -
URFGTT | 2-Octaprenyl-6-methoxy-1,4-benzoquinone + S-Adenosyl-L-methionine -> 2-Octaprenyl-3-methyl-6-methoxy-1,4-benzoquinone + S-Adenosyl-L-homocysteine + H+ | cytosol | 2.1.1.163, 2.1.1.201 | ABAYE3424 | -